Fructose and mannose metabolism in Cutibacterium modestum
Subsystem of 671223.3 (emmamglass/ProbioticsAndWomensHealth), a genome-scale metabolic model of Cutibacterium modestum. It holds 17 reactions and 35 genes.
The model file names no subsystems; reactions are grouped by the subsystem or pathway that their identifiers have in BiGG, VMH, KEGG or MetaCyc, so a group may be only a fragment of its pathway.
Gene identifiers with a prefix, such as prl:BCB70_06740, appear to be sequence matches in KEGG and can belong to other species.

reaction | equation | compartment | EC | gene rule | PMID
D-Allose-6-Phosphate Aldose-Ketose-Isomerase | D-Allose 6-phosphate <-> Allulose 6-phosphate | cytosol | 5.3.1.- | prl:BCB70_06740 or prl:BCB70_10420 | -
Protein-N(pai)-phosphohistidine:sugar N(pai)-phosphotransferase | Sorbitol + Protein N-pros-phosphohistidine <-> D-mannitol-1-phosphate + Protein histidine | cytosol | 2.7.1.69 | prl:BCB70_10990 or prl:BCB70_11000 or prl:BCB70_04715 or prl:BCB70_10995 | -
Protein-N(pai)-phosphohistidine:sugar N(pai)-phosphotransferase | D-Mannitol + Protein N-pros-phosphohistidine <-> 1-O-phosphonato-D-mannitol + Protein histidine | cytosol | 2.7.1.69 | dat:HRM2_08670 or prl:BCB70_01105 or arf:AR1Y2_1502 | -
Protein-N(pai)-phosphohistidine:sugar N(pai)-phosphotransferase | D-Fructose + Protein N-pros-phosphohistidine <-> D-fructose-1-phosphate + Protein histidine | cytosol | 2.7.1.69 | prl:BCB70_07220 or prl:BCB70_05910 or prl:BCB70_07215 | -
D-Fructose 1-phosphate D-glyceraldehyde-3-phosphate-lyase | D-fructose-1-phosphate <-> Glycerone-phosphate + D-Glyceraldehyde | cytosol | 4.1.2.13 | prl:BCB70_08305 or prl:BCB70_08365 | -
L-Fuculose-1-Phosphate Lactaldehyde-Lyase | L-Fuculose1-phosphate <-> L-Lactaldehyde + Glycerone-phosphate | cytosol | 4.1.2.17 | rpne:NCTC8284_00979 or prl:BCB70_06405 or prl:BCB70_02760 or prl:BCB70_00845 | -
ATP:D-glyceraldehyde 3-phosphotransferase | D-Glyceraldehyde + ATP <-> ADP + H+ + Glyceraldehyde3-phosphate | cytosol | 2.7.1.28 | pak:HMPREF0675_3688 | -
Protein-N(pai)-phosphohistidine:sugar N(pai)-phosphotransferase | beta-D-Mannose + Protein N-pros-phosphohistidine <-> D-mannose-6-phosphate + Protein histidine | cytosol | 2.7.1.69 | pue:FV140_13485 | -
D-mannose-6-phosphate aldose-ketose-isomerase | D-mannose-6-phosphate <-> 6-O-phosphonato-beta-D-fructofuranose | cytosol | 5.3.1.8 | prl:BCB70_04220 or prl:BCB70_06570 or pfla:Pflav_061720 | -
Diphosphate:Beta-D-Fructose-6-Phosphate 1-Phosphotransferase | PPi + 6-O-phosphonato-beta-D-fructofuranose <-> 1,6-di-O-phosphonato-beta-D-fructofuranose + Phosphate + H+ | cytosol | 2.7.1.90 | prl:BCB70_06195 or prl:BCB70_02050 | -
ATP:D-fructose 6-phosphotransferase | ATP + D-Fructose <-> ADP + H+ + 6-O-phosphonato-beta-D-fructofuranose | cytosol | 2.7.1.1, 2.7.1.4 | pra:PALO_10975 | -
D-Mannose 6-phosphate 1,6-phosphomutase | D-Mannose1-phosphate <-> D-mannose-6-phosphate | cytosol | 5.4.2.8 | aji:C0Z10_10620 or prl:BCB70_09775 | -
Mannose-1-Phosphate Guanylyltransferase | D-Mannose1-phosphate + GTP -> GDP-mannose + PPi | cytosol | 2.7.7.13 | prl:BCB70_09940 | -
D-Glucitol:NAD+ 2-oxidoreductase | NAD + Sorbitol <-> NADH + H+ + D-Fructose | cytosol | 1.1.1.124, 1.1.1.138, 1.1.1.14 | prl:BCB70_01100 or prl:BCB70_06395 or prl:BCB70_11780 | -
beta-D-Fructan fructohydrolase | Levan + H2O <-> D-Fructose | cytosol | 3.2.1.80 | marf:CJ739_2575 | -
L-Fucose Aldose-Ketose-Isomerase | L-Fucose <-> L-Fuculose | cytosol | 5.3.1.25, 5.3.1.3 | prl:BCB70_02790 | -
ATP:L-rhamnulose 1-phosphotransferase | L-Rhamnulose + ATP <-> L-Rhamnulose 1-phosphate + ADP + H+ | cytosol | 2.7.1.5 | ard:AXF14_12450 | -

Genes: prl:BCB70_06740, prl:BCB70_10420, prl:BCB70_10990, prl:BCB70_11000, prl:BCB70_04715, prl:BCB70_10995, rpne:NCTC8284_00979, prl:BCB70_06405, prl:BCB70_02760, prl:BCB70_00845, prl:BCB70_09940, prl:BCB70_06195, prl:BCB70_02050, prl:BCB70_01100, prl:BCB70_06395, prl:BCB70_11780, pak:HMPREF0675_3688, dat:HRM2_08670, prl:BCB70_01105, arf:AR1Y2_1502, prl:BCB70_04220, prl:BCB70_06570, pfla:Pflav_061720, pra:PALO_10975, prl:BCB70_07220, prl:BCB70_05910, prl:BCB70_07215, pue:FV140_13485, prl:BCB70_08305, prl:BCB70_08365, marf:CJ739_2575, aji:C0Z10_10620, prl:BCB70_09775, prl:BCB70_02790, ard:AXF14_12450